1263007.0 (lanl/friendlyNets): Pentose phosphate pathway
Organism: Firmicutes bacterium CAG:176
6 reactions and 6 genes.
The model file names no subsystems; reactions are grouped by the subsystem or pathway that their identifiers have in BiGG, VMH, KEGG or MetaCyc, so a group may be only a fragment of its pathway.

reaction | equation | compartment | EC | gene rule | PMID
2-deoxy-D-ribose-5-phosphate acetaldehyde-lyase (D-glyceraldehyde-3-phosphate-forming) | deoxyribose-5-phosphate <=> Acetaldehyde + Glyceraldehyde3-phosphate | cytosol | 4.1.2.4 | CDA82007.1 | -
Sedoheptulose-7-phosphate:D-glyceraldehyde-3-phosphate glycolaldehyde transferase | Sedoheptulose7-phosphate + Glyceraldehyde3-phosphate <=> ribose-5-phosphate + D-Xylulose5-phosphate | cytosol | 2.2.1.1 | CDA80986.1 or CDA80985.1 | -
D-ribose-5-phosphate aldose-ketose-isomerase | ribose-5-phosphate <=> D-Ribulose5-phosphate | cytosol | 5.3.1.6 | CDA81197.1 | -
D-Ribulose-5-phosphate 3-epimerase | D-Ribulose5-phosphate <=> D-Xylulose5-phosphate | cytosol | 5.1.3.1 | CDA81730.1 | -
ATP:D-ribose-5-phosphate diphosphotransferase | ATP + ribose-5-phosphate <=> AMP + H+ + PRPP | cytosol | 2.7.6.1 | CDA81707.1 | -
sedoheptulose-7-phosphate:D-glyceraldehyde-3-phosphate glyceronetransferase | D-fructose-6-phosphate + D-Erythrose4-phosphate => Glyceraldehyde3-phosphate + Sedoheptulose7-phosphate | cytosol | 2.2.1.2 | - | -